One subsystem of model_modified (SysBioChalmers/EnzymeConstrained_humanModels), a genome-scale metabolic model of Homo sapiens: 35 reactions and 15 genes.

1. HMR_4122, EC 1.1.1.22
   H2O + 2 NAD+ + UDP-glucose -> 3 H+ + 2 NADH + UDP-glucuronate  (cytosol)
   Genes: UGDH
   Evidence: PMID 9737970, 9850599

2. HMR_4837, EC 3.2.1.28
   H2O + trehalose -> 2 glucose  (extracellular)
   Genes: PGGHG
   Evidence: PMID 5125320, 8222277, 8773341, 9427547

3. HMR_9727, EC 2.4.1.11
   UDP-glucose -> UDP + glycogen  (cytosol)
   Genes: GYS1 or PPP1R3C or PPP1R3B

4. HMR_8568, EC 3.2.1.1
   H2O + maltodecaose -> fructose + maltononaose  (cytosol)
   Genes: AMY2B

5. Alpha-Amylase, EC 3.2.1.1
   2 H2O + maltononaose -> 2 fructose + maltoheptaose  (cytosol)
   Genes: AMY2B

6. Alpha-Amylase, EC 3.2.1.1
   H2O + maltoheptaose -> fructose + maltohexaose  (cytosol)
   Genes: AMY2B

7. Alpha-Amylase, EC 3.2.1.1
   H2O + maltohexaose -> fructose + maltopentaose  (cytosol)
   Genes: AMY2B

8. Alpha-Amylase, EC 3.2.1.1
   H2O + maltopentaose -> fructose + maltotetraose  (cytosol)
   Genes: AMY2B

9. Alpha-Amylase, EC 3.2.1.1
   H2O + maltotetraose -> fructose + maltotriose  (cytosol)
   Genes: AMY2B

10. HMR_8591, EC 3.2.1.20
   H2O + maltotriose -> glucose + maltose  (cytosol)
   Genes: GANC

11. Alpha-Amylase, EC 3.2.1.1
   H2O + maltose -> 2 fructose  (cytosol)
   Genes: AMY2B

12. HMR_8587, EC 3.2.1.20
   H2O + maltose -> 2 glucose  (cytosol)
   Genes: GANC

13. Alpha-Amylase, EC 3.2.1.1
   H2O + maltotriose -> fructose + maltose  (cytosol)
   Genes: AMY2B

14. HMR_8569, EC 3.2.1.1
   H2O + maltodecaose -> glucose + maltononaose  (extracellular)
   Genes: AMY2B

15. Alpha-Amylase, EC 3.2.1.1
   2 H2O + maltononaose -> 2 glucose + maltoheptaose  (extracellular)
   Genes: AMY2B

16. Alpha-Amylase, EC 3.2.1.1
   H2O + maltoheptaose -> glucose + maltohexaose  (extracellular)
   Genes: AMY2B

17. Alpha-Amylase, EC 3.2.1.1
   H2O + maltohexaose -> glucose + maltopentaose  (extracellular)
   Genes: AMY2B

18. Alpha-Amylase, EC 3.2.1.1
   H2O + maltopentaose -> glucose + maltotetraose  (extracellular)
   Genes: AMY2B

19. Alpha-Amylase, EC 3.2.1.1
   H2O + maltotetraose -> glucose + maltotriose  (extracellular)
   Genes: AMY2B

20. HMR_8581, EC 3.2.1.1
   H2O + maltotriose -> glucose + maltose  (extracellular)
   Genes: AMY2B

21. HMR_3989, EC 3.2.1.20
   H2O + maltose -> 2 glucose  (extracellular)
   Genes: GAA or GANC
   Evidence: PMID 1885588, 2141837, 3128290, 6362728, 7358666

22. HMR_8592, EC 3.2.1.20
   H2O + maltotriose -> glucose + maltose  (lysosome)
   Genes: GAA

23. HMR_8589, EC 3.2.1.20
   H2O + maltose -> 2 glucose  (lysosome)
   Genes: GAA

24. Alpha-Amylase, Extracellular (Glygn2 -> Glygn4), EC 3.2.1.1
   8 H2O + glycogenin G4G7 -> 8 glucose + Glycogen, Structure 4 (Glycogenin-1,6-{2[1,4-Glc], [1,4-Glc]})  (extracellular)
   Genes: SLC3A2 or AMY2B

25. Alpha, Alpha-Trehalase, EC 3.2.1.28
   H2O + trehalose -> 2 glucose  (cytosol)
   Genes: PGGHG

26. HMR_5395, EC 2.4.1.186
   glycogenin + 8 UDP-glucose -> glycogenin G8 + 8 UDP  (cytosol)
   Genes: GYG2 or GYG1
   Evidence: PMID 12133002, 4475632, 5810070

27. HMR_5396, EC 2.4.1.11
   glycogenin G8 + 3 UDP-glucose -> glycogenin G11 + 3 UDP  (cytosol)
   Genes: GYG2 or GYS1 or GYG1
   Evidence: PMID 12133002, 4475632, 5810070

28. HMR_5397, EC 2.4.1.18
   glycogenin G11 -> glycogenin G4G7  (cytosol)
   Genes: GBE1
   Evidence: PMID 12133002, 4475632, 5810070

29. HMR_5398, EC 2.4.1.1
   glycogenin G4G7 + 3 Pi -> 3 glucose-1-phosphate + glycogenin G4G4  (cytosol)
   Genes: PYGL or PYGB
   Evidence: PMID 12133002, 4475632, 5810070

30. HMR_5399, EC 2.4.1.25
   glycogenin G4G4 -> glycogenin G7G1  (cytosol)
   Genes: AGL
   Evidence: PMID 12133002, 4475632, 5810070

31. HMR_5400, EC 3.2.1.33
   glycogenin G7G1 + H2O -> glucose + glycogenin G7  (cytosol)
   Genes: AGL
   Evidence: PMID 12133002, 4475632, 5810070

32. HMR_5401, EC 2.4.1.1
   glycogenin G7 + 7 Pi -> 7 glucose-1-phosphate + glycogenin  (cytosol)
   Genes: PYGL or PYGB
   Evidence: PMID 12133002, 4475632, 5810070

33. Glycogen Phosphorylase (Amyls -> Glc-D), EC 2.4.1.1
   glycogenin G7 + 7 H2O -> 7 glucose + Tyr-194 Of Apo-Glycogenin Protein (Primer For Glycogen Synthesis)  (cytosol)
   Genes: PYGL or PYGB
   Evidence: PMID 3346228

34. Glycogenin Self-Glucosylation
   8 UDP-glucose + Tyr-194 Of Apo-Glycogenin Protein (Primer For Glycogen Synthesis) -> glycogenin + 8 H+ + 8 UDP  (cytosol)
   Genes: (GYS1 and GYG1) or (GYG2 and GYS1)
   Evidence: PMID 15238248, 8602861, 9857012

35. Glycogen Debranching Enzyme, EC 3.2.1.33
   glycogenin G4G4 + H2O -> glucose + glycogenin G7  (cytosol)
   Genes: AGL
   Evidence: PMID 1374391

Subsystem: Starch and sucrose metabolism